# Cardiolipin Biosynthesis CL(i-14:0/i-12:0/i-17:0/a-25:0)[rac] (SMP0432309)

Organism: Mus musculus
Category: Metabolite Pathway / Metabolic

## Description
Cardiolipin (CL) is an important component of the inner mitochondrial membrane where it constitutes about 20% of the total lipid composition. It is essential for the optimal function of numerous enzymes that are involved in mitochondrial energy metabolism (Wikipedia). Cardiolipin biosynthesis occurs mainly in the mitochondria, but there also exists an alternative synthesis route for CDP-diacylglycerol that takes place in the endoplasmic reticulum. This second route may supplement this pathway. All membrane-localized enzymes are coloured dark green in the image. First, dihydroxyacetone phosphate (or glycerone phosphate) from glycolysis is used by the cytosolic enzyme glycerol-3-phosphate dehydrogenase [NAD(+)] to synthesize sn-glycerol 3-phosphate. Second, the mitochondrial outer membrane enzyme glycerol-3-phosphate acyltransferase esterifies an acyl-group to the sn-1 position of sn-glycerol 3-phosphate to form 1-acyl-sn-glycerol 3-phosphate (lysophosphatidic acid or LPA). Third, the enzyme 1-acyl-sn-glycerol-3-phosphate acyltransferase converts LPA into phosphatidic acid (PA or 1,2-diacyl-sn-glycerol 3-phosphate) by esterifying an acyl-group to the sn-2 position of the glycerol backbone. PA is then transferred to the inner mitochondrial membrane to continue cardiolipin synthesis. Fourth, magnesium-dependent phosphatidate cytidylyltransferase catalyzes the conversion of PA into CDP-diacylglycerol. Fifth, CDP-diacylglycerol--glycerol-3-phosphate 3-phosphatidyltransferase synthesizes phosphatidylglycerophosphate (PGP). Sixth, phosphatidylglycerophosphatase and protein-tyrosine phosphatase dephosphorylates PGP to form phosphatidylglycerol (PG). Last, cardiolipin synthase catalyzes the synthesis of cardiolipin by transferring a phosphatidyl group from a second CDP-diacylglycerol to PG. It requires a divalent metal cation cofactor.

## Reactions among these elements
1. Dihydroxyacetone phosphate + NADH => Glycerol 3-phosphate + NAD; enzyme: Glycerol-3-phosphate dehydrogenase [NAD(+)], cytoplasmic (Gpd1)
2. Isotetradecanoyl-CoA + Glycerol 3-phosphate => Coenzyme A + LysoPA(i-14:0/0:0); enzyme: Glycerol-3-phosphate acyltransferase
3. LysoPA(i-14:0/0:0) + Isododecanoyl-CoA => PA(i-14:0/i-12:0) + Coenzyme A; enzyme: 1-Acyl-sn-glycerol-3-phosphate acyltransferase epsilon
4. Cytidine triphosphate + PA(i-14:0/i-12:0) => Pyrophosphate + CDP-DG(i-14:0/i-12:0); enzyme: Phosphatidate cytidylyltransferase 2
5. CDP-DG(i-14:0/i-12:0) + Glycerol 3-phosphate => PGP(i-14:0/i-12:0) + Cytidine monophosphate; enzyme: CDP-diacylglycerol--glycerol-3-phosphate 3-phosphatidyltransferase, mitochondrial

## Proteins
Glycerol-3-phosphate dehydrogenase [NAD(+)], cytoplasmic (Gpd1, P13707); Glycerol-3-phosphate dehydrogenase [NAD(+)], cytoplasmic (Gpd1, Q5DTS5); 1-Acyl-sn-glycerol-3-phosphate acyltransferase epsilon (Agpat5, Q9D1E8); 1-acyl-sn-glycerol-3-phosphate acyltransferase epsilon (Agpat5, Q8CGN6); Phosphatidate cytidylyltransferase 2 (Cds2, Q99L43); Phosphatidate cytidylyltransferase 2 (Cds2, Q6NSU1); CDP-diacylglycerol--glycerol-3-phosphate 3-phosphatidyltransferase, mitochondrial (Pgs1, Q8BHF7); CDP-diacylglycerol--glycerol-3-phosphate 3-phosphatidyltransferase, mitochondrial (Pgs1, Q8R4R7); Phosphatidylglycerophosphatase and protein-tyrosine phosphatase 1 (Ptpmt1, Q66GT5); Phosphatidylglycerophosphatase and protein-tyrosine phosphatase 1 (Ptpmt1, Q9D622); Glycerol-3-phosphate acyltransferase; Cardiolipin synthase

## Genes in the diagram
Gpam, Crls1

## Metabolites
CDP-DG(i-14:0/i-12:0); CDP-DG(i-17:0/a-25:0); Coenzyme A; Cytidine monophosphate; Cytidine triphosphate; Dihydroxyacetone phosphate; Glycerol 3-phosphate; Hydrogen Ion; Isododecanoyl-CoA; Isotetradecanoyl-CoA; LysoPA(i-14:0/0:0); NAD; NADH; PA(i-14:0/i-12:0); PG(16:0/16:0); PGP(i-14:0/i-12:0); Phosphate; Pyrophosphate; Water

## References
PMID 3027100, PMID 3755721, PMID 3015943, PMID 1721057, PMID 16682971, PMID 16141072